Biotin metabolism - Methylorubrum extorquens CM4
KEGG pathway mch00780
Organism: Methylorubrum extorquens CM4 (Prokaryotes > Bacteria > Alphaproteobacteria > Methylorubrum)
Derived from the reference map by orthology, which does not show that the pathway is active here.
Class: Metabolism > Metabolism of cofactors and vitamins

Biotin (vitamin H or vitamin B7) is the essential cofactor of biotin-dependent carboxylases, such as pyruvate carboxylase and acetyl-CoA carboxylase. Mammals cannot synthesize biotin, while in bacteria, fungi, and plants it is synthesized from pimelate thioester through different pathways. In E. coli and many organisms, pimelate thioester is derived from malonyl-ACP. The pathway starts with the methylation to malonyl-ACP methyl ester, followed by the fatty acid chain elongation cycle to form pimeloyl-ACP methyl ester, which is then demethylated to form pimeloyl-ACP. Pimeloyl-ACP is converted to biotin through the final four steps in the biotin bicyclic ring assembly, which are conserved among biotin-producing organisms. In B. subtilis, biotin is derived from pimeloyl-ACP formed by oxidative cleavage of long-chain acyl-ACPs. Some bacteria synthesize biotin from pimeloyl-CoA derived from pimelate. Biotin is covalently attached to biotin-dependent carboxylase by biotin protein ligase, also known as holocarboxylase synthase in mammals, to form an active holocarboxylase. After degradation of the biotinylated carboxylase into biocytin, it is further degraded by biotinidase to release free biotin, which is recycled in holocarboxylase synthesis. Biotin is catabolized by beta-oxidation of the valeric acid side chain or oxidation of sulfur in the heterocyclic ring.

Biotin biosynthesis, pimeloyl-ACP/CoA => biotin (module M00123, complete in this genome):
1. Pimeloyl-[acyl-carrier protein] => 8-Amino-7-oxononanoate. Pimeloyl-[acyl-carrier protein] + L-Alanine <=> 8-Amino-7-oxononanoate + Acyl-carrier protein + CO2 (R10124, EC 2.3.1.47). Catalysed by 8-amino-7-oxononanoate synthase: Mchl_0816, Mchl_2222.
2. New starting compound: Pimeloyl-CoA => 8-Amino-7-oxononanoate. Pimeloyl-CoA + L-Alanine <=> 8-Amino-7-oxononanoate + CoA + CO2 (R03210, EC 2.3.1.47). Catalysed by 8-amino-7-oxononanoate synthase: Mchl_0816, Mchl_2222.
3. 8-Amino-7-oxononanoate => 7,8-Diaminononanoate. S-Adenosyl-L-methionine + 8-Amino-7-oxononanoate <=> S-Adenosyl-4-methylthio-2-oxobutanoate + 7,8-Diaminononanoate (R03231, EC 2.6.1.62). Catalysed by adenosylmethionine---8-amino-7-oxononanoate aminotransferase: Mchl_0811.
4. 7,8-Diaminononanoate => Dethiobiotin. ATP + 7,8-Diaminononanoate + CO2 <=> ADP + Orthophosphate + Dethiobiotin (R03182, EC 6.3.3.3). Catalysed by dethiobiotin synthetase: Mchl_2611.
5. Dethiobiotin => Biotin. Dethiobiotin + Sulfur donor + 2 S-Adenosyl-L-methionine + 2 e- + 2 H+ <=> Biotin + 2 L-Methionine + 2 5'-Deoxyadenosine (R01078, EC 2.8.1.6). Catalysed by biotin synthase: Mchl_4375.

Pimeloyl-ACP biosynthesis, BioC-BioH pathway, malonyl-ACP => pimeloyl-ACP (module M00572, partly present):
1. Malonyl-[acyl-carrier protein] => Malonyl-[acp] methyl ester. Reaction R09543. No gene is listed for this step.
2. Malonyl-[acp] methyl ester => 3-Ketoglutaryl-[acp] methyl ester. Malonyl-[acp] methyl ester + Malonyl-[acyl-carrier protein] <=> 3-Ketoglutaryl-[acp] methyl ester + CO2 + Acyl-carrier protein (R10115, EC 2.3.1.179, 2.3.1.41). Catalysed by 3-oxoacyl-[acyl-carrier-protein] synthase I: Mchl_0458; 3-oxoacyl-[acyl-carrier-protein] synthase II: Mchl_5005, Mchl_5006, Mchl_0494.
3. 3-Ketoglutaryl-[acp] methyl ester => 3-Hydroxyglutaryl-[acp] methyl ester. 3-Ketoglutaryl-[acp] methyl ester + NADPH + H+ <=> 3-Hydroxyglutaryl-[acp] methyl ester + NADP+ (R10116, EC 1.1.1.100). Catalysed by 3-oxoacyl-[acyl-carrier protein] reductase: Mchl_0336, Mchl_0492, Mchl_5053, Mchl_5004, Mchl_3728.
4. 3-Hydroxyglutaryl-[acp] methyl ester => Enoylglutaryl-[acp] methyl ester. 3-Hydroxyglutaryl-[acp] methyl ester <=> Enoylglutaryl-[acp] methyl ester + H2O (R10117, EC 4.2.1.59). Catalysed by 3-hydroxyacyl-[acyl-carrier-protein] dehydratase: Mchl_5007, Mchl_5140.
5. Enoylglutaryl-[acp] methyl ester => Glutaryl-[acp] methyl ester. Enoylglutaryl-[acp] methyl ester + NADPH + H+ <=> Glutaryl-[acp] methyl ester + NADP+ (R10118, EC 1.3.1.10). Catalysed by enoyl-[acyl-carrier protein] reductase I: Mchl_4661, Mchl_0460.
6. Glutaryl-[acp] methyl ester => 3-Ketopimeloyl-[acp] methyl ester. Glutaryl-[acp] methyl ester + Malonyl-[acyl-carrier protein] <=> 3-Ketopimeloyl-[acp] methyl ester + CO2 + Acyl-carrier protein (R10119, EC 2.3.1.179, 2.3.1.41). Catalysed by 3-oxoacyl-[acyl-carrier-protein] synthase I: Mchl_0458; 3-oxoacyl-[acyl-carrier-protein] synthase II: Mchl_5005, Mchl_5006, Mchl_0494.
7. 3-Ketopimeloyl-[acp] methyl ester => 3-Hydroxypimeloyl-[acp] methyl ester. 3-Ketopimeloyl-[acp] methyl ester + NADPH + H+ <=> 3-Hydroxypimeloyl-[acp] methyl ester + NADP+ (R10120, EC 1.1.1.100). Catalysed by 3-oxoacyl-[acyl-carrier protein] reductase: Mchl_0336, Mchl_0492, Mchl_5053, Mchl_5004, Mchl_3728.
8. 3-Hydroxypimeloyl-[acp] methyl ester => Enoylpimeloyl-[acp] methyl ester. 3-Hydroxypimeloyl-[acp] methyl ester <=> Enoylpimeloyl-[acp] methyl ester + H2O (R10121, EC 4.2.1.59). Catalysed by 3-hydroxyacyl-[acyl-carrier-protein] dehydratase: Mchl_5007, Mchl_5140.
9. Enoylpimeloyl-[acp] methyl ester => Pimeloyl-[acyl-carrier protein] methyl ester. Enoylpimeloyl-[acp] methyl ester + NADPH + H+ <=> Pimeloyl-[acyl-carrier protein] methyl ester + NADP+ (R10122, EC 1.3.1.10). Catalysed by enoyl-[acyl-carrier protein] reductase I: Mchl_4661, Mchl_0460.
10. Pimeloyl-[acyl-carrier protein] methyl ester => Pimeloyl-[acyl-carrier protein]. Reaction R09725. No gene is listed for this step.

Further reactions:
- 8-Amino-7-(carboxyamino)nonanoate => Dethiobiotin. 8-Amino-7-(carboxyamino)nonanoate + ATP <=> Dethiobiotin + ADP + Orthophosphate (R12934, EC 6.3.3.3). Catalysed by dethiobiotin synthetase: Mchl_2611.
- Biotin => Biotinyl-5'-AMP. ATP + Biotin <=> Diphosphate + Biotinyl-5'-AMP (R01074, EC 6.3.4.15). Catalysed by BirA family transcriptional regulator, biotin operon repressor / biotin---[acetyl-CoA-carboxylase] ligase: Mchl_1200.
- Biotinyl-5'-AMP => Holo-[carboxylase]. Biotinyl-5'-AMP + Apo-[carboxylase] <=> AMP + Holo-[carboxylase] (R05145, EC 6.3.4.15). Catalysed by BirA family transcriptional regulator, biotin operon repressor / biotin---[acetyl-CoA-carboxylase] ligase: Mchl_1200.

Modules complete in this genome:
- Biotin biosynthesis, pimeloyl-ACP/CoA => biotin (M00123)
